One subsystem of AGORA2 Escherichia coli O157 H7 str 1044, a genome-scale metabolic model of Escherichia coli O157 H7 str 1044, version 2.01: 6 reactions and 5 genes.

reaction | equation | compartment | EC | gene rule | PMID
UDP-apiose:apigenin 7-O-beta-D-glucoside 2-O-beta-D-apiofuranosyltransferase | Apigenin 7-O-beta-D-glucoside + UDP-apiose <=> Apigenin 7-O-[beta-D-apiosyl-(1->2)-beta-D-glucoside] + proton + UDP | cytosol | - | ECOA_RS08865 | -
ATP:L-arabinose 1-phosphotransferase | L-arabinose + ATP <=> ADP + beta-L-Arabinose 1-phosphate | cytosol | - | WP_000144081.1 or ECOA_RS02510 | -
a-galactosidase (melibiose) | Water + Melibiose => D-Galactose + D-glucose | cytosol | 3.2.1.22 | ECOA_RS20400 | -
a-galactosidase (stachyose) | Water + Stachyose <=> D-Galactose + Raffinose | cytosol | 3.2.1.22 | ECOA_RS20400 | -
Raffinose galactohydrolase | Water + Raffinose => D-Galactose + Sucrose | cytosol | 3.2.1.22 | ECOA_RS20400 | -
Vicianin hydrolase | Benzaldehyde cyanohydrin + Vicianose <=> Water + (R)-Vicianin | cytosol | - | ECOA_RS01955 | -

Genes: ECOA_RS08865, WP_000144081.1, ECOA_RS02510, ECOA_RS20400, ECOA_RS01955

Subsystem: Plant polysaccharide degradation